One subsystem of The Consensus Genome-Scale Metabolic Model of Yeast (hongzhonglu/digital_cell_course), a genome-scale metabolic model of Saccharomyces cerevisiae S288C: 6 reactions and 3 genes.

1. H+ transport, mitochondrion-mitochondrial membrane
   H+ [mitochondrion] <-> H+ [mitochondrial membrane]

2. glycerol 3-phosphate transport, mitochondrion-mitochondrial membrane
   glycerol 3-phosphate [mitochondrion] <-> glycerol 3-phosphate [mitochondrial membrane]

3. CMP transport, mitochondrion-mitochondrial membrane
   CMP [mitochondrion] <-> CMP [mitochondrial membrane]
   Genes: RIM2 [YBR192W]

4. CTP transport, mitochondrion-mitochondrial membrane
   CTP [mitochondrion] <-> CTP [mitochondrial membrane]
   Genes: RIM2 [YBR192W]

5. phosphate transport, mitochondrion-mitochondrial membrane
   phosphate [mitochondrion] <-> phosphate [mitochondrial membrane]
   Genes: PIC2 [YER053C] or MIR1 [YJR077C]

6. diphosphate transport, mitochondrion-mitochondrial membrane
   diphosphate [mitochondrion] <-> diphosphate [mitochondrial membrane]

Subsystem: Transport [m, mm]